KBase model GCF_000025565.1: Ubiquinone and other terpenoid-quinone biosynthesis
Organism: Enterobacter cloacae subsp. cloacae ATCC 13047
17 reactions and 21 genes.
The model file names no subsystems; reactions are grouped by the subsystem or pathway that their identifiers have in BiGG, VMH, KEGG or MetaCyc, so a group may be only a fragment of its pathway.

- 2-Oxoglutarate + L-Tyrosine <=> L-Glutamate + p-hydroxyphenylpyruvate in the cytosol. L-Tyrosine:2-oxoglutarate aminotransferase (EC 2.6.1.1, 2.6.1.5, 2.6.1.57), encoded by (ECL_01228 and ECL_00725 and ECL_02725 and ECL_02037) or ECL_00312 or ECL_03341.
- Chorismate => Pyruvate + 4-Hydroxybenzoate in the cytosol. chorismate pyruvate-lyase (4-hydroxybenzoate-forming) (EC 4.1.3.40), encoded by ECL_00295.
- 4-Hydroxybenzoate + Solanesyl diphosphate <=> PPi + H+ + Nonaprenyl-4-hydroxybenzoate in the cytosol. solanesyl-diphosphate:4-hydroxybenzoate nonaprenyltransferase (EC 2.5.1.39), encoded by ECL_00296.
- 4-Hydroxybenzoate + Farnesylfarnesylgeraniol => PPi + H+ + 3-Octaprenyl-4-hydroxybenzoate in the cytosol. all-trans-octaprenyl-diphosphate:4-hydroxybenzoate 3-octaprenyltransferase (EC 2.5.1.-, 2.5.1.39), encoded by ECL_00296.
- H+ + 3-Octaprenyl-4-hydroxybenzoate => CO2 + 2-Octaprenylphenol in the cytosol. 3-octaprenyl-4-hydroxybenzoate carboxy-lyase (EC 4.1.1.-), encoded by ECL_04954 or ECL_04083 or ECL_03660.
- NADPH + O2 + H+ + 2-Octaprenylphenol => H2O + NADP + 2-Octaprenyl-6-hydroxyphenol in the cytosol. rxn03394 (EC 1.14.13.-), encoded by ECL_04960.
- S-Adenosyl-L-methionine + 2-Octaprenyl-6-hydroxyphenol <=> S-Adenosyl-homocysteine + H+ + 2-Octaprenyl-6-methoxyphenol in the cytosol. S-adenosyl-L-methionine:3-(all-trans-octaprenyl)benzene-1,2-diol 2-O-methyltransferase (EC 2.1.1.222), encoded by ECL_03524.
- S-Adenosyl-L-methionine + 2-Octaprenyl-3-methyl-5-hydroxy-6-methoxy-1,4-benzoquinone <=> S-Adenosyl-homocysteine + H+ + Ubiquinone-8 in the cytosol. 3-demethylubiquinone-9 3-o-methyltransferase (EC 2.1.1.64), encoded by ECL_03524.
- Chorismate <=> Isochorismate in the cytosol. Chorismate hydroxymutase (EC 5.4.4.2, 5.4.99.6), encoded by ECL_03615 or ECL_03108 or ECL_03615.
- 2-Oxoglutarate + H+ + Isochorismate => CO2 + 2-Succinyl-5-enolpyruvyl-6-hydroxy-3-cyclohexene-1-carboxylate in the cytosol. 2-succinyl-5-enolpyruvyl-6-hydroxy-3-cyclohexene-1-carboxylate synthase (EC 2.2.1.9), encoded by ECL_03614.
- 2-Succinyl-5-enolpyruvyl-6-hydroxy-3-cyclohexene-1-carboxylate => Pyruvate + SHCHC in the cytosol. 2-succinyl-6-hydroxy-2,4-cyclohexadiene-1-carboxylate synthase (EC 4.2.99.20), encoded by ECL_03613.
- SHCHC => H2O + Succinylbenzoate in the cytosol. (1R,6R)-6-hydroxy-2-succinylcyclohexa-2,4-diene-1-carboxylate hydrolyase (2-succinylbenzoate-forming) (EC 4.2.1.113), encoded by ECL_03611.
- ATP + CoA + Succinylbenzoate => PPi + AMP + H+ + Succinylbenzoyl-CoA in the cytosol. O-Succinylbenzoate:CoA ligase (AMP-forming) (EC 6.2.1.26), encoded by ECL_03610.
- Succinylbenzoyl-CoA => CoA + 1-4-Dihydroxy-2-naphthoate in the cytosol. O-Succinylbenzoyl-CoA 1,4-dihydroxy-2-naphthoate-lyase (EC 4.1.3.36), encoded by ECL_03612.
- H+ + Succinylbenzoyl-CoA => H2O + 1,4-Dihydroxy-2-naphthoyl-CoA in the cytosol. 4-(2-carboxyphenyl)-4-oxobutanoyl-CoA dehydratase (cyclizing) (EC 4.1.3.36), encoded by ECL_03612.
- S-Adenosyl-L-methionine + 2-Octaprenyl-6-methoxy-1,4-benzoquinone => S-Adenosyl-homocysteine + H+ + 2-Octaprenyl-3-methyl-6-methoxy-1,4-benzoquinone in the cytosol. rxn03397_c0 (EC 2.1.1.201), no gene assigned.
- NADPH + O2 + H+ + 2-Octaprenyl-3-methyl-6-methoxy-1,4-benzoquinone => H2O + NADP + 2-Octaprenyl-3-methyl-5-hydroxy-6-methoxy-1,4-benzoquinone in the cytosol. 2-Octaprenyl-3-methyl-6-methoxy-1,4-benzoquinone ,NADPH2:oxygen oxidoreductase (EC 1.14.13.-), encoded by ECL_03042.